Metabolic pathways - Corynebacterium stationis (part 2 of 6)
KEGG pathway csta01100
Organism: Corynebacterium stationis (Prokaryotes > Bacteria > Actinomycetota > Corynebacterium)
The steps and any description are KEGG's general ones. This genome's genes are matched to them by orthology.

C5 isoprenoid biosynthesis, non-mevalonate pathway (module M00096, complete in this genome)
2. 1-Deoxy-D-xylulose 5-phosphate <=> 2-C-Methyl-D-erythritol 4-phosphate. 2-C-Methyl-D-erythritol 4-phosphate + NADP+ <=> 1-Deoxy-D-xylulose 5-phosphate + NADPH + H+ (R05688, EC 1.1.1.267). Catalysed by 1-deoxy-D-xylulose-5-phosphate reductoisomerase: CSTAT_05380.
3. 2-C-Methyl-D-erythritol 4-phosphate <=> 4-(Cytidine 5'-diphospho)-2-C-methyl-D-erythritol. 2-C-Methyl-D-erythritol 4-phosphate + CTP <=> 4-(Cytidine 5'-diphospho)-2-C-methyl-D-erythritol + Diphosphate (R05633, EC 2.7.7.60). Catalysed by 2-C-methyl-D-erythritol 4-phosphate cytidylyltransferase: CSTAT_11345.
4. 4-(Cytidine 5'-diphospho)-2-C-methyl-D-erythritol <=> 2-Phospho-4-(cytidine 5'-diphospho)-2-C-methyl-D-erythritol. 4-(Cytidine 5'-diphospho)-2-C-methyl-D-erythritol + ATP <=> 2-Phospho-4-(cytidine 5'-diphospho)-2-C-methyl-D-erythritol + ADP (R05634, EC 2.7.1.148). Catalysed by 4-diphosphocytidyl-2-C-methyl-D-erythritol kinase: CSTAT_09155.
5. 2-Phospho-4-(cytidine 5'-diphospho)-2-C-methyl-D-erythritol <=> 2-C-Methyl-D-erythritol 2,4-cyclodiphosphate. 2-Phospho-4-(cytidine 5'-diphospho)-2-C-methyl-D-erythritol <=> 2-C-Methyl-D-erythritol 2,4-cyclodiphosphate + CMP (R05637, EC 4.6.1.12). Catalysed by 2-C-methyl-D-erythritol 2,4-cyclodiphosphate synthase: CSTAT_11340.
6. 2-C-Methyl-D-erythritol 2,4-cyclodiphosphate <=> 1-Hydroxy-2-methyl-2-butenyl 4-diphosphate. 2-C-Methyl-D-erythritol 2,4-cyclodiphosphate + 2 Reduced ferredoxin <=> 1-Hydroxy-2-methyl-2-butenyl 4-diphosphate + H2O + 2 Oxidized ferredoxin (R08689, EC 1.17.7.1). Catalysed by (E)-4-hydroxy-3-methylbut-2-enyl-diphosphate synthase: CSTAT_05390. Alternatively: 1-Hydroxy-2-methyl-2-butenyl 4-diphosphate + H2O + Oxidized flavodoxin <=> 2-C-Methyl-D-erythritol 2,4-cyclodiphosphate + Reduced flavodoxin (R10859, EC 1.17.7.3). Catalysed by (E)-4-hydroxy-3-methylbut-2-enyl-diphosphate synthase: CSTAT_05390.
7. 1-Hydroxy-2-methyl-2-butenyl 4-diphosphate <=> Isopentenyl diphosphate. 1-Hydroxy-2-methyl-2-butenyl 4-diphosphate + 2 Reduced ferredoxin + 2 H+ <=> Isopentenyl diphosphate + 2 Oxidized ferredoxin + H2O (R05884, EC 1.17.7.4). Catalysed by 4-hydroxy-3-methylbut-2-en-1-yl diphosphate reductase: CSTAT_08775.
8. Isopentenyl diphosphate <=> Dimethylallyl diphosphate (R01123, EC 5.3.3.2). Catalysed by isopentenyl-diphosphate Delta-isomerase: CSTAT_03900.

Heme biosynthesis, bacteria, glutamyl-tRNA => coproporphyrin III => heme (module M00926, complete in this genome)
1. L-Glutamyl-tRNA(Glu) <=> (S)-4-Amino-5-oxopentanoate. L-Glutamyl-tRNA(Glu) + NADPH + H+ <=> (S)-4-Amino-5-oxopentanoate + tRNA(Glu) + NADP+ (R04109, EC 1.2.1.70). Catalysed by glutamyl-tRNA reductase: CSTAT_01975.
2. (S)-4-Amino-5-oxopentanoate <=> 5-Aminolevulinate. 5-Aminolevulinate <=> (S)-4-Amino-5-oxopentanoate (R02272, EC 5.4.3.8). Catalysed by glutamate-1-semialdehyde 2,1-aminomutase: CSTAT_02030.
3. 5-Aminolevulinate <=> Porphobilinogen. 2 5-Aminolevulinate <=> Porphobilinogen + 2 H2O (R00036, EC 4.2.1.24). Catalysed by porphobilinogen synthase: CSTAT_01990.
4. Porphobilinogen <=> Hydroxymethylbilane. 4 Porphobilinogen + H2O <=> Hydroxymethylbilane + 4 Ammonia (R00084, EC 2.5.1.61). Catalysed by hydroxymethylbilane synthase: CSTAT_01980.
5. Hydroxymethylbilane <=> Uroporphyrinogen III. Hydroxymethylbilane <=> Uroporphyrinogen III + H2O (R03165, EC 4.2.1.75). Catalysed by uroporphyrinogen III methyltransferase / synthase: CSTAT_01985.
6. Uroporphyrinogen III <=> Coproporphyrinogen III. Uroporphyrinogen III <=> Coproporphyrinogen III + 4 CO2 (R03197, EC 4.1.1.37). Catalysed by uroporphyrinogen decarboxylase: CSTAT_02005.
7. Coproporphyrinogen III <=> Coproporphyrin III. Coproporphyrinogen III + 3 Oxygen <=> Coproporphyrin III + 3 Hydrogen peroxide (R04178, EC 1.3.3.15). Catalysed by protoporphyrinogen/coproporphyrinogen III oxidase: CSTAT_02010.
8. Coproporphyrin III <=> Fe-coproporphyrin III. Fe-coproporphyrin III + 2 H+ <=> Coproporphyrin III + Fe2+ (R11329, EC 4.99.1.9). Catalysed by protoporphyrin/coproporphyrin ferrochelatase: CSTAT_06645.
9. Fe-coproporphyrin III <=> Heme. Fe-coproporphyrin III + 2 Hydrogen peroxide <=> Heme + 2 CO2 + 4 H2O (R11522, EC 1.3.98.5). Catalysed by hydrogen peroxide-dependent heme synthase: CSTAT_05955.

Methylcitrate cycle (module M00982, complete in this genome)
1. Oxaloacetate + Propanoyl-CoA <=> 2-Methylcitrate. 2-Methylcitrate + CoA <=> Propanoyl-CoA + Oxaloacetate + H2O (R00931, EC 2.3.3.5). Catalysed by 2-methylcitrate synthase: CSTAT_03065.
2. 2-Methylcitrate <=> 2-Methyl-trans-aconitate. Reaction R11263. No gene is listed for this step.
3. 2-Methyl-trans-aconitate <=> (Z)-But-2-ene-1,2,3-tricarboxylate (R11264, EC 5.3.3.-). Catalysed by 2-methylaconitate isomerase: CSTAT_02105.
Alternative to steps 2-3: 2-Methylcitrate <=> (Z)-But-2-ene-1,2,3-tricarboxylate. 2-Methylcitrate <=> (Z)-But-2-ene-1,2,3-tricarboxylate + H2O (R04424, EC 4.2.1.79). Catalysed by 2-methylcitrate dehydratase: CSTAT_03055.
4. (Z)-But-2-ene-1,2,3-tricarboxylate <=> (2S,3R)-3-Hydroxybutane-1,2,3-tricarboxylate. (2S,3R)-3-Hydroxybutane-1,2,3-tricarboxylate <=> (Z)-But-2-ene-1,2,3-tricarboxylate + H2O (R04425, EC 4.2.1.99). Catalysed by aconitate hydratase A / 2-methylisocitrate dehydratase: acnA.
5. (2S,3R)-3-Hydroxybutane-1,2,3-tricarboxylate <=> Succinate. (2S,3R)-3-Hydroxybutane-1,2,3-tricarboxylate <=> Pyruvate + Succinate (R00409, EC 4.1.3.30). Catalysed by methylisocitrate lyase: CSTAT_03060.
6. Succinate <=> Fumarate. Reaction R02164 (sdhA, CSTAT_01820, CSTAT_01810), as in step 8 of module M00009.
7. Fumarate <=> (S)-Malate. Reaction R01082 (aspA), as in step 9 of module M00009.
8. (S)-Malate <=> Oxaloacetate. Reaction R00342 (CSTAT_10245), as in step 10 of module M00009. Alternatively: Reaction R00361 (CSTAT_05430), as in step 10 of module M00009.

Deoxyribonucleotide biosynthesis, ADP/GDP/CDP/UDP => dATP/dGTP/dCTP/dUTP (module M00053, complete in this genome)
1. ADP <=> dADP. dADP + Thioredoxin disulfide + H2O <=> Thioredoxin + ADP (R02017, EC 1.17.4.1). Catalysed by ribonucleoside-diphosphate reductase alpha chain: CSTAT_10795; ribonucleoside-diphosphate reductase beta chain: CSTAT_10785.
2. dADP <=> dATP. ATP + dADP <=> ADP + dATP (R01137, EC 2.7.4.6). Catalysed by nucleoside-diphosphate kinase: CSTAT_10220.
3. New starting compound: GDP <=> dGDP. dGDP + Thioredoxin disulfide + H2O <=> GDP + Thioredoxin (R02019, EC 1.17.4.1). Catalysed by ribonucleoside-diphosphate reductase alpha chain: CSTAT_10795; ribonucleoside-diphosphate reductase beta chain: CSTAT_10785.
4. dGDP <=> dGTP. ATP + dGDP <=> ADP + dGTP (R01857, EC 2.7.4.6). Catalysed by nucleoside-diphosphate kinase: CSTAT_10220.
5. New starting compound: CDP <=> dCDP. dCDP + Thioredoxin disulfide + H2O <=> Thioredoxin + CDP (R02024, EC 1.17.4.1). Catalysed by ribonucleoside-diphosphate reductase alpha chain: CSTAT_10795; ribonucleoside-diphosphate reductase beta chain: CSTAT_10785.
6. dCDP <=> dCTP. ATP + dCDP <=> ADP + dCTP (R02326, EC 2.7.4.6). Catalysed by nucleoside-diphosphate kinase: CSTAT_10220.
7. New starting compound: UDP <=> dUDP. dUDP + Thioredoxin disulfide + H2O <=> Thioredoxin + UDP (R02018, EC 1.17.4.1). Catalysed by ribonucleoside-diphosphate reductase alpha chain: CSTAT_10795; ribonucleoside-diphosphate reductase beta chain: CSTAT_10785.
8. dUDP <=> dUTP. ATP + dUDP <=> ADP + dUTP (R02331, EC 2.7.4.6). Catalysed by nucleoside-diphosphate kinase: CSTAT_10220.

Pyrimidine deoxyribonucleotide biosynthesis, UDP => dTTP (module M00938, complete in this genome)
1. UDP <=> dUDP. Reaction R02018 (CSTAT_10795, CSTAT_10785), as in step 7 of module M00053.
2. dUDP <=> dUTP. Reaction R02331 (CSTAT_10220), as in step 8 of module M00053.
3. dUTP <=> dUMP. dUTP + H2O <=> dUMP + Diphosphate (R02100, EC 3.6.1.23). Catalysed by dUTP diphosphatase: CSTAT_05920.
4. dUMP <=> dTMP. dUMP + 5,10-Methylenetetrahydrofolate <=> Dihydrofolate + dTMP (R02101, EC 2.1.1.45). Catalysed by thymidylate synthase: CSTAT_09395. Alternatively: 5,10-Methylenetetrahydrofolate + dUMP + NADPH + H+ <=> Tetrahydrofolate + dTMP + NADP+ (R06613, EC 2.1.1.148). Catalysed by thymidylate synthase (FAD): CSTAT_05550.
5. dTMP <=> dTDP. ATP + dTMP <=> ADP + dTDP (R02094, EC 2.7.4.9). Catalysed by dTMP kinase: CSTAT_10020.
6. dTDP <=> dTTP. ATP + dTDP <=> ADP + dTTP (R02093, EC 2.7.4.6). Catalysed by nucleoside-diphosphate kinase: CSTAT_10220.

UDP-MurNAc biosynthesis, Fru-6P => UDP-MurNAc (module M00995, complete in this genome)
1. D-Fructose 6-phosphate <=> D-Glucosamine 6-phosphate. L-Glutamine + D-Fructose 6-phosphate <=> L-Glutamate + D-Glucosamine 6-phosphate (R00768, EC 2.6.1.16). Catalysed by glutamine---fructose-6-phosphate transaminase (isomerizing): CSTAT_02690.
2. D-Glucosamine 6-phosphate <=> alpha-D-Glucosamine 1-phosphate. alpha-D-Glucosamine 1-phosphate <=> D-Glucosamine 6-phosphate (R02060, EC 5.4.2.10). Catalysed by phosphoglucosamine mutase: CSTAT_02665.
3. alpha-D-Glucosamine 1-phosphate <=> N-Acetyl-alpha-D-glucosamine 1-phosphate. Acetyl-CoA + alpha-D-Glucosamine 1-phosphate <=> CoA + N-Acetyl-alpha-D-glucosamine 1-phosphate (R05332, EC 2.3.1.157). Catalysed by bifunctional UDP-N-acetylglucosamine pyrophosphorylase / glucosamine-1-phosphate N-acetyltransferase: glmU (CSTAT_08980).
4. N-Acetyl-alpha-D-glucosamine 1-phosphate <=> UDP-N-acetyl-alpha-D-glucosamine. UTP + N-Acetyl-alpha-D-glucosamine 1-phosphate <=> Diphosphate + UDP-N-acetyl-alpha-D-glucosamine (R00416, EC 2.7.7.23). Catalysed by bifunctional UDP-N-acetylglucosamine pyrophosphorylase / glucosamine-1-phosphate N-acetyltransferase: glmU.
5. UDP-N-acetyl-alpha-D-glucosamine <=> UDP-N-acetyl-3-(1-carboxyvinyl)-D-glucosamine. Phosphoenolpyruvate + UDP-N-acetyl-alpha-D-glucosamine <=> UDP-N-acetyl-3-(1-carboxyvinyl)-D-glucosamine + Orthophosphate (R00660, EC 2.5.1.7). Catalysed by UDP-N-acetylglucosamine 1-carboxyvinyltransferase: CSTAT_10935.
6. UDP-N-acetyl-3-(1-carboxyvinyl)-D-glucosamine <=> UDP-N-acetylmuramate. UDP-N-acetylmuramate + NAD+ <=> UDP-N-acetyl-3-(1-carboxyvinyl)-D-glucosamine + NADH + H+ (R03191, EC 1.3.1.98). Catalysed by UDP-N-acetylmuramate dehydrogenase: murB (CSTAT_01865). Alternatively: UDP-N-acetylmuramate + NADP+ <=> UDP-N-acetyl-3-(1-carboxyvinyl)-D-glucosamine + NADPH + H+ (R03192, EC 1.3.1.98). Catalysed by UDP-N-acetylmuramate dehydrogenase: murB.

Tryptophan biosynthesis, chorismate => tryptophan (module M00023, complete in this genome)
1. Chorismate <=> Anthranilate. Chorismate + Ammonia <=> Anthranilate + Pyruvate + H2O (R00985, EC 4.1.3.27). Catalysed by anthranilate synthase component I: CSTAT_12955; anthranilate synthase component II: CSTAT_12960. Alternatively: Chorismate + L-Glutamine <=> Anthranilate + Pyruvate + L-Glutamate (R00986, EC 4.1.3.27). Catalysed by anthranilate synthase component I: CSTAT_12955; anthranilate synthase component II: CSTAT_12960.
2. Anthranilate <=> N-(5-Phospho-D-ribosyl)anthranilate. N-(5-Phospho-D-ribosyl)anthranilate + Diphosphate <=> Anthranilate + 5-Phospho-alpha-D-ribose 1-diphosphate (R01073, EC 2.4.2.18). Catalysed by anthranilate phosphoribosyltransferase: CSTAT_12965.
3. N-(5-Phospho-D-ribosyl)anthranilate <=> 1-(2-Carboxyphenylamino)-1-deoxy-D-ribulose 5-phosphate (R03509, EC 5.3.1.24). Catalysed by indole-3-glycerol phosphate synthase / phosphoribosylanthranilate isomerase: CSTAT_12970; phosphoribosyl isomerase A: CSTAT_05060.
4. 1-(2-Carboxyphenylamino)-1-deoxy-D-ribulose 5-phosphate <=> Indoleglycerol phosphate. 1-(2-Carboxyphenylamino)-1-deoxy-D-ribulose 5-phosphate <=> Indoleglycerol phosphate + CO2 + H2O (R03508, EC 4.1.1.48). Catalysed by indole-3-glycerol phosphate synthase: CSTAT_05085; indole-3-glycerol phosphate synthase / phosphoribosylanthranilate isomerase: CSTAT_12970.
5. Indoleglycerol phosphate <=> L-Tryptophan. L-Serine + Indoleglycerol phosphate <=> L-Tryptophan + D-Glyceraldehyde 3-phosphate + H2O (R02722, EC 4.2.1.20). Catalysed by tryptophan synthase alpha chain: CSTAT_12980; tryptophan synthase beta chain: CSTAT_12975.

NAD biosynthesis, aspartate => quinolinate => NAD (module M00115, complete in this genome)
1. L-Aspartate <=> Iminoaspartate. L-Aspartate + NAD+ <=> Iminoaspartate + NADH + H+ (R07410, EC 1.4.1.21). Catalysed by aspartate dehydrogenase: CSTAT_08675. Alternatively: L-Aspartate + NADP+ <=> Iminoaspartate + NADPH + H+ (R07407, EC 1.4.1.21). Catalysed by aspartate dehydrogenase: CSTAT_08675.
2. Iminoaspartate <=> Quinolinate. Quinolinate + 2 H2O + Orthophosphate <=> Iminoaspartate + Glycerone phosphate (R04292, EC 2.5.1.72). Catalysed by quinolinate synthase: CSTAT_12325.
3. Quinolinate <=> Nicotinate D-ribonucleotide. Nicotinate D-ribonucleotide + Diphosphate + CO2 <=> Quinolinate + 5-Phospho-alpha-D-ribose 1-diphosphate (R03348, EC 2.4.2.19). Catalysed by nicotinate-nucleotide pyrophosphorylase (carboxylating): CSTAT_12315.
4. Nicotinate D-ribonucleotide <=> Deamino-NAD+. ATP + Nicotinate D-ribonucleotide <=> Diphosphate + Deamino-NAD+ (R03005, EC 2.7.7.18). Catalysed by nicotinate-nucleotide adenylyltransferase: CSTAT_03760.
5. Deamino-NAD+ <=> NAD+. ATP + Deamino-NAD+ + Ammonia <=> AMP + Diphosphate + NAD+ (R00189, EC 6.3.1.5). Catalysed by NAD+ synthase: CSTAT_10820.

Mycolic acid biosynthesis, meromycolic acid + alpha-carboxyacyl-CoA + trehalose => TMM => TDM/mAGP/GMM (module M00887, complete in this genome)
1. Very-long-chain acyl-CoA <=> Very-long-chain alpha-carboxyacyl-CoA. ATP + Very-long-chain acyl-CoA + HCO3- <=> ADP + Orthophosphate + Very-long-chain alpha-carboxyacyl-CoA (R13256, EC 6.4.1.-). Catalysed by acetyl-CoA/propionyl-CoA/long-chain acyl-CoA carboxylase, biotin carboxylase, biotin carboxyl carrier protein: CSTAT_03080, CSTAT_12255; long-chain acyl-CoA carboxylase carboxyl transferase subunit: CSTAT_12130; propionyl-CoA/long-chain acyl-CoA carboxylase carboxyl transferase subunit: CSTAT_03140, CSTAT_03145; acyl-CoA carboxylase epsilon subunit: CSTAT_03135.
2. New starting compound: Meromycolic acid <=> Meromycoloyl-[acp Pks13]. ATP + Meromycolic acid + Acyl-carrier protein <=> AMP + Diphosphate + Meromycoloyl-[acp Pks13] (R13274, EC 6.2.1.-). Catalysed by fatty acyl-AMP ligase FadD32: CSTAT_12140.
3. Meromycoloyl-[acp Pks13] + Very-long-chain alpha-carboxyacyl-CoA + alpha,alpha-Trehalose <=> Trehalose mycolic-beta-ketoester. Meromycoloyl-[acp] + Very-long-chain alpha-carboxyacyl-CoA + alpha,alpha-Trehalose <=> Trehalose mycolic-beta-ketoester + CoA + CO2 + Acyl-carrier protein (R13275). Catalysed by polyketide synthase 13: CSTAT_12135.
4. Trehalose mycolic-beta-ketoester <=> Trehalose monomycolate. Trehalose monomycolate + NADP+ <=> Trehalose mycolic-beta-ketoester + NADPH + H+ (R13276). Catalysed by mycolic acid reductase: CSTAT_10445.
5. Trehalose monomycolate <=> Trehalose dimycolate. 2 Trehalose monomycolate <=> alpha,alpha-Trehalose + Trehalose dimycolate (R13277, EC 2.3.1.122). Catalysed by diacylglycerol O-acyltransferase / trehalose O-mycolyltransferase / mycolyltransferase Ag85: CSTAT_01790, CSTAT_12160.
6. From the product of step 4: Trehalose monomycolate <=> mAGP. Trehalose monomycolate + AGP <=> alpha,alpha-Trehalose + mAGP (R13278, EC 2.3.1.-). Catalysed by diacylglycerol O-acyltransferase / trehalose O-mycolyltransferase / mycolyltransferase Ag85: CSTAT_01790, CSTAT_12160.
7. From the product of step 4: Trehalose monomycolate + D-Glucose <=> Glucose monomycolate. Trehalose monomycolate + D-Glucose <=> alpha,alpha-Trehalose + Glucose monomycolate (R13280, EC 2.3.1.-). Catalysed by diacylglycerol O-acyltransferase / trehalose O-mycolyltransferase / mycolyltransferase Ag85: CSTAT_01790, CSTAT_12160.

Ornithine biosynthesis, glutamate => ornithine (module M00028, complete in this genome)
1. L-Glutamate <=> N-Acetyl-L-glutamate. Acetyl-CoA + L-Glutamate <=> CoA + N-Acetyl-L-glutamate (R00259, EC 2.3.1.1). Catalysed by glutamate N-acetyltransferase / amino-acid N-acetyltransferase: CSTAT_07165; N-acetylglutamate synthase: CSTAT_11635.
2. N-Acetyl-L-glutamate <=> N-Acetyl-L-glutamate 5-phosphate. ATP + N-Acetyl-L-glutamate <=> ADP + N-Acetyl-L-glutamate 5-phosphate (R02649, EC 2.7.2.8). Catalysed by acetylglutamate kinase: CSTAT_07160.
3. N-Acetyl-L-glutamate 5-phosphate <=> N-Acetyl-L-glutamate 5-semialdehyde. N-Acetyl-L-glutamate 5-semialdehyde + Orthophosphate + NADP+ <=> N-Acetyl-L-glutamate 5-phosphate + NADPH + H+ (R03443, EC 1.2.1.38). Catalysed by N-acetyl-gamma-glutamyl-phosphate reductase: CSTAT_07170.
4. N-Acetyl-L-glutamate 5-semialdehyde <=> N-Acetylornithine. N-Acetylornithine + 2-Oxoglutarate <=> N-Acetyl-L-glutamate 5-semialdehyde + L-Glutamate (R02283, EC 2.6.1.11). Catalysed by acetylornithine/N-succinyldiaminopimelate aminotransferase: argD.
5. N-Acetylornithine <=> L-Ornithine. N-Acetylornithine + L-Glutamate <=> L-Ornithine + N-Acetyl-L-glutamate (R02282, EC 2.3.1.35). Catalysed by glutamate N-acetyltransferase / amino-acid N-acetyltransferase: CSTAT_07165.

Guanine ribonucleotide biosynthesis, IMP => GDP,GTP (module M00050, complete in this genome)
1. IMP <=> Xanthosine 5'-phosphate. IMP + NAD+ + H2O <=> Xanthosine 5'-phosphate + NADH + H+ (R01130, EC 1.1.1.205). Catalysed by IMP dehydrogenase: CSTAT_02770, CSTAT_02775.
2. Xanthosine 5'-phosphate <=> GMP. ATP + Xanthosine 5'-phosphate + Ammonia <=> AMP + Diphosphate + GMP (R01230, EC 6.3.5.2). Catalysed by GMP synthase (glutamine-hydrolysing): CSTAT_02795. Alternatively: ATP + Xanthosine 5'-phosphate + L-Glutamine + H2O <=> AMP + Diphosphate + GMP + L-Glutamate (R01231, EC 6.3.5.2). Catalysed by GMP synthase (glutamine-hydrolysing): CSTAT_02795.
3. GMP <=> GDP. ATP + GMP <=> ADP + GDP (R00332, EC 2.7.4.8). Catalysed by guanylate kinase: CSTAT_06900.
4. GDP <=> GTP. ATP + GDP <=> ADP + GTP (R00330, EC 2.7.4.6). Catalysed by nucleoside-diphosphate kinase: CSTAT_10220.

Pyrimidine ribonucleotide biosynthesis, UMP => UDP/UTP,CDP/CTP (module M00052, complete in this genome)
1. UMP <=> UDP. ATP + UMP <=> ADP + UDP (R00158, EC 2.7.4.22). Catalysed by uridylate kinase: pyrH (CSTAT_05340).
2. UDP <=> UTP. ATP + UDP <=> ADP + UTP (R00156, EC 2.7.4.6). Catalysed by nucleoside-diphosphate kinase: CSTAT_10220.
3. UTP <=> CTP. ATP + UTP + Ammonia <=> ADP + Orthophosphate + CTP (R00571, EC 6.3.4.2). Catalysed by CTP synthase: CSTAT_04230. Alternatively: ATP + UTP + L-Glutamine + H2O <=> ADP + Orthophosphate + CTP + L-Glutamate (R00573, EC 6.3.4.2). Catalysed by CTP synthase: CSTAT_04230.
4. CTP <=> CDP. ATP + CDP <=> ADP + CTP (R00570, EC 2.7.4.6). Catalysed by nucleoside-diphosphate kinase: CSTAT_10220.

Coenzyme A biosynthesis, pantothenate => CoA (module M00120, complete in this genome)
1. Pantothenate <=> D-4'-Phosphopantothenate. ATP + Pantothenate <=> ADP + D-4'-Phosphopantothenate (R03018, EC 2.7.1.33). Catalysed by type I pantothenate kinase: CSTAT_08850.
2. D-4'-Phosphopantothenate <=> (R)-4'-Phosphopantothenoyl-L-cysteine. CTP + D-4'-Phosphopantothenate + L-Cysteine <=> CMP + Diphosphate + (R)-4'-Phosphopantothenoyl-L-cysteine (R04231, EC 6.3.2.5). Catalysed by phosphopantothenoylcysteine decarboxylase / phosphopantothenate---cysteine ligase: CSTAT_06890.
3. (R)-4'-Phosphopantothenoyl-L-cysteine <=> Pantetheine 4'-phosphate. (R)-4'-Phosphopantothenoyl-L-cysteine <=> Pantetheine 4'-phosphate + CO2 (R03269, EC 4.1.1.36). Catalysed by phosphopantothenoylcysteine decarboxylase / phosphopantothenate---cysteine ligase: CSTAT_06890.
4. Pantetheine 4'-phosphate <=> Dephospho-CoA. ATP + Pantetheine 4'-phosphate <=> Diphosphate + Dephospho-CoA (R03035, EC 2.7.7.3). Catalysed by pantetheine-phosphate adenylyltransferase: CSTAT_07340.
5. Dephospho-CoA <=> CoA. ATP + Dephospho-CoA <=> ADP + CoA (R00130, EC 2.7.1.24). Catalysed by dephospho-CoA kinase: CSTAT_07265.

Galactofuranan biosynthesis, decaprenyl phosphate + UDP-GlcNAc (+ dTDP-Rha/UDP-Galf) => GL-5 (module M00888, complete in this genome)
1. Decaprenol phosphate + UDP-N-acetyl-D-glucosamine <=> GlcNAc-pyrophosphoryldecaprenol. UDP-N-acetyl-D-glucosamine + Decaprenol phosphate <=> UMP + GlcNAc-pyrophosphoryldecaprenol (R12075, EC 2.7.8.35). Catalysed by UDP-GlcNAc:undecaprenyl-phosphate/decaprenyl-phosphate GlcNAc-1-phosphate transferase: CSTAT_07940.
2. GlcNAc-pyrophosphoryldecaprenol + dTDP-L-rhamnose <=> Rhamnosyl-N-acetyl-glucosaminyl-decaprenyl diphosphate. dTDP-L-rhamnose + GlcNAc-pyrophosphoryldecaprenol <=> dTDP + Rhamnosyl-N-acetyl-glucosaminyl-decaprenyl diphosphate (R12077, EC 2.4.1.289). Catalysed by N-acetylglucosaminyl-diphospho-decaprenol L-rhamnosyltransferase: CSTAT_10095.
3. Rhamnosyl-N-acetyl-glucosaminyl-decaprenyl diphosphate + UDP-alpha-D-galactofuranose <=> Glycolipid 3. UDP-alpha-D-galactofuranose + Rhamnosyl-N-acetyl-glucosaminyl-decaprenyl diphosphate <=> UDP + Glycolipid 3 (R12078, EC 2.4.1.287). Catalysed by rhamnopyranosyl-N-acetylglucosaminyl-diphospho-decaprenol beta-1,3/1,4-galactofuranosyltransferase: CSTAT_01110.
4. Glycolipid 3 <=> Glycolipid 4. UDP-alpha-D-galactofuranose + Glycolipid 3 <=> UDP + Glycolipid 4 (R12079, EC 2.4.1.287). Catalysed by rhamnopyranosyl-N-acetylglucosaminyl-diphospho-decaprenol beta-1,3/1,4-galactofuranosyltransferase: CSTAT_01110.
5. Glycolipid 4 <=> Glycolipid 5. UDP-alpha-D-galactofuranose + Glycolipid 4 <=> UDP + Glycolipid 5 (R12080, EC 2.4.1.288). Catalysed by galactofuranosylgalactofuranosylrhamnosyl-N-acetylglucosaminyl-diphospho-decaprenol beta-1,5/1,6-galactofuranosyltransferase: CSTAT_12180.

Adenine ribonucleotide biosynthesis, IMP => ADP,ATP (module M00049, complete in this genome)
1. IMP <=> N6-(1,2-Dicarboxyethyl)-AMP. GTP + IMP + L-Aspartate <=> GDP + Orthophosphate + N6-(1,2-Dicarboxyethyl)-AMP (R01135, EC 6.3.4.4). Catalysed by adenylosuccinate synthase: CSTAT_11705.
2. N6-(1,2-Dicarboxyethyl)-AMP <=> AMP. N6-(1,2-Dicarboxyethyl)-AMP <=> Fumarate + AMP (R01083, EC 4.3.2.2). Catalysed by adenylosuccinate lyase: CSTAT_11200.
3. AMP <=> ADP. ATP + AMP <=> 2 ADP (R00127, EC 2.7.4.3). Catalysed by adenylate kinase: CSTAT_02570.
4. ADP <=> ATP. ATP + NDP <=> ADP + Nucleoside triphosphate (R00331, EC 2.7.4.6). Catalysed by nucleoside-diphosphate kinase: CSTAT_10220.

C1-unit interconversion, prokaryotes (module M00140, complete in this genome)
1. Tetrahydrofolate <=> 5,10-Methylenetetrahydrofolate. 5,10-Methylenetetrahydrofolate + Glycine + H2O <=> Tetrahydrofolate + L-Serine (R00945, EC 2.1.2.1). Catalysed by glycine hydroxymethyltransferase: CSTAT_08845.
2. 5,10-Methylenetetrahydrofolate <=> 5,10-Methenyltetrahydrofolate. 5,10-Methylenetetrahydrofolate + NADP+ <=> 5,10-Methenyltetrahydrofolate + NADPH (R01220, EC 1.5.1.5). Catalysed by methylenetetrahydrofolate dehydrogenase (NADP+) / methenyltetrahydrofolate cyclohydrolase: CSTAT_02880.
3. 5,10-Methenyltetrahydrofolate <=> 10-Formyltetrahydrofolate. 5,10-Methenyltetrahydrofolate + H2O <=> 10-Formyltetrahydrofolate + H+ (R01655, EC 3.5.4.9). Catalysed by methylenetetrahydrofolate dehydrogenase (NADP+) / methenyltetrahydrofolate cyclohydrolase: CSTAT_02880.
4. 10-Formyltetrahydrofolate <=> Tetrahydrofolate. Tetrahydrofolate + Formate + ATP <=> ADP + Orthophosphate + 10-Formyltetrahydrofolate (R00943, EC 6.3.4.3). Catalysed by formate--tetrahydrofolate ligase: CSTAT_06560.

Histidine degradation, histidine => N-formiminoglutamate => glutamate (module M00045, complete in this genome)
1. L-Histidine <=> Urocanate. L-Histidine <=> Urocanate + Ammonia (R01168, EC 4.3.1.3). Catalysed by histidine ammonia-lyase: CSTAT_08220.
2. Urocanate <=> 4-Imidazolone-5-propanoate. 4-Imidazolone-5-propanoate <=> Urocanate + H2O (R02914, EC 4.2.1.49). Catalysed by urocanate hydratase: CSTAT_08215.
3. 4-Imidazolone-5-propanoate <=> N-Formimino-L-glutamate. 4-Imidazolone-5-propanoate + H2O <=> N-Formimino-L-glutamate (R02288, EC 3.5.2.7). Catalysed by imidazolonepropionase: CSTAT_08210.
4. N-Formimino-L-glutamate <=> N-Formyl-L-glutamate. Reaction R02286. No gene is listed for this step.
5. N-Formyl-L-glutamate <=> L-Glutamate. Reaction R00525. No gene is listed for this step.
Alternative to steps 4-5: N-Formimino-L-glutamate <=> L-Glutamate. N-Formimino-L-glutamate + H2O <=> L-Glutamate + Formamide (R02285, EC 3.5.3.8). Catalysed by formiminoglutamase: CSTAT_08235.

UDP-Glc biosynthesis, Glc => UDP-Glc (module M00549, complete in this genome)
1. alpha-D-Glucose <=> alpha-D-Glucose 6-phosphate. Reaction R01786 (CSTAT_04715, CSTAT_10430), as in step 1 of module M00001. Alternatively: Reaction R02189 (CSTAT_05900), as in step 1 of module M00001.
2. alpha-D-Glucose 6-phosphate <=> D-Glucose 1-phosphate. D-Glucose 1-phosphate <=> alpha-D-Glucose 6-phosphate (R00959, EC 5.4.2.2). Catalysed by phosphoglucomutase: CSTAT_10895.
3. D-Glucose 1-phosphate <=> UDP-glucose. UTP + D-Glucose 1-phosphate <=> Diphosphate + UDP-glucose (R00289, EC 2.7.7.9). Catalysed by UTP--glucose-1-phosphate uridylyltransferase: CSTAT_09245.

Glycine cleavage system (module M00621, complete in this genome)
1. Glycine + Lipoylprotein <=> [Protein]-S8-aminomethyldihydrolipoyllysine + CO2 (R03425, EC 1.4.4.2). Catalysed by glycine cleavage system P protein (glycine dehydrogenase): CSTAT_04625.
2. [Protein]-S8-aminomethyldihydrolipoyllysine + Tetrahydrofolate <=> Dihydrolipoylprotein + 5,10-Methylenetetrahydrofolate + Ammonia (R04125, EC 2.1.2.10). Catalysed by glycine cleavage system T protein (aminomethyltransferase): CSTAT_04620.
3. Dihydrolipoylprotein <=> Lipoylprotein. Dihydrolipoylprotein + NAD+ <=> Lipoylprotein + NADH + H+ (R03815, EC 1.8.1.4). Catalysed by dihydrolipoyl dehydrogenase: CSTAT_01800.
4. From the substrate of step 2: Glycine + Tetrahydrofolate <=> Ammonia + 5,10-Methylenetetrahydrofolate. Glycine + Tetrahydrofolate + NAD+ <=> 5,10-Methylenetetrahydrofolate + Ammonia + CO2 + NADH + H+ (R01221, EC 1.4.1.27). Catalysed by glycine cleavage system P protein (glycine dehydrogenase): CSTAT_04625; dihydrolipoyl dehydrogenase: CSTAT_01800; glycine cleavage system T protein (aminomethyltransferase): CSTAT_04620; glycine cleavage system H protein: CSTAT_04605.

Catechol ortho-cleavage, catechol => 3-oxoadipate (module M00568, complete in this genome)
1. Catechol <=> cis,cis-Muconate. Catechol + Oxygen <=> cis,cis-Muconate (R00817, EC 1.13.11.1). Catalysed by catechol 1,2-dioxygenase: CSTAT_12770.
2. cis,cis-Muconate <=> (S)-5-Oxo-2,5-dihydrofuran-2-acetate (R06989, EC 5.5.1.1). Catalysed by muconate cycloisomerase: CSTAT_12775.
3. (S)-5-Oxo-2,5-dihydrofuran-2-acetate <=> 2-Oxo-2,3-dihydrofuran-5-acetate (R06990, EC 5.3.3.4). Catalysed by muconolactone D-isomerase: CSTAT_12780.
4. 2-Oxo-2,3-dihydrofuran-5-acetate <=> 3-Oxoadipate. 2-Oxo-2,3-dihydrofuran-5-acetate + H2O <=> 3-Oxoadipate (R02991, EC 3.1.1.24). Catalysed by 3-oxoadipate enol-lactonase: CSTAT_12740.

Leucine biosynthesis, 2-oxoisovalerate => 2-oxoisocaproate (module M00432, complete in this genome)
1. 3-Methyl-2-oxobutanoic acid + Acetyl-CoA <=> alpha-Isopropylmalate. alpha-Isopropylmalate + CoA <=> Acetyl-CoA + 3-Methyl-2-oxobutanoic acid + H2O (R01213, EC 2.3.3.13). Catalysed by 2-isopropylmalate synthase: CSTAT_01490.
2. alpha-Isopropylmalate => (2R,3S)-3-Isopropylmalate. alpha-Isopropylmalate <=> 2-Isopropylmaleate + H2O (R03968, EC 4.2.1.33). Catalysed by 3-isopropylmalate/(R)-2-methylmalate dehydratase large subunit: CSTAT_07405; 3-isopropylmalate/(R)-2-methylmalate dehydratase small subunit: CSTAT_07400. Then: (2R,3S)-3-Isopropylmalate <=> 2-Isopropylmaleate + H2O (R04001, EC 4.2.1.33). Catalysed by 3-isopropylmalate/(R)-2-methylmalate dehydratase large subunit: CSTAT_07405; 3-isopropylmalate/(R)-2-methylmalate dehydratase small subunit: CSTAT_07400.
3. (2R,3S)-3-Isopropylmalate <=> 4-Methyl-2-oxopentanoate. (2R,3S)-3-Isopropylmalate + NAD+ <=> (2S)-2-Isopropyl-3-oxosuccinate + NADH + H+ (R04426, EC 1.1.1.85). Catalysed by 3-isopropylmalate dehydrogenase: CSTAT_07630. Then: 4-Methyl-2-oxopentanoate + CO2 <=> (2S)-2-Isopropyl-3-oxosuccinate (R01652). Non-enzymatic.

dTDP-L-Rha biosynthesis, Glc-1P => dTDP-L-Rha (module M00793, complete in this genome)
1. D-Glucose 1-phosphate <=> dTDP-glucose. dTTP + D-Glucose 1-phosphate <=> Diphosphate + dTDP-glucose (R02328, EC 2.7.7.24). Catalysed by glucose-1-phosphate thymidylyltransferase: CSTAT_01770.
2. dTDP-glucose <=> dTDP-4-oxo-6-deoxy-D-glucose. dTDP-glucose <=> dTDP-4-oxo-6-deoxy-D-glucose + H2O (R06513, EC 4.2.1.46). Catalysed by dTDP-glucose 4,6-dehydratase: CSTAT_01780.
3. dTDP-4-oxo-6-deoxy-D-glucose <=> dTDP-4-dehydro-beta-L-rhamnose (R06514, EC 5.1.3.13). Catalysed by dTDP-4-dehydrorhamnose 3,5-epimerase/reductase: CSTAT_01775.
4. dTDP-4-dehydro-beta-L-rhamnose <=> dTDP-L-rhamnose. dTDP-L-rhamnose + NADP+ <=> dTDP-4-dehydro-beta-L-rhamnose + NADPH + H+ (R02777, EC 1.1.1.133). Catalysed by dTDP-4-dehydrorhamnose 3,5-epimerase/reductase: CSTAT_01775.

Lipoic acid biosynthesis, plants and bacteria, octanoyl-ACP => dihydrolipoyl-E2/H (module M00881, complete in this genome)
1. Octanoyl-[acp] <=> [Lipoyl-carrier protein E2]-N6-octanoyl-L-lysine. Octanoyl-[acp] + Lipoyl-carrier protein E2 <=> [Lipoyl-carrier protein E2]-N6-octanoyl-L-lysine + Acyl-carrier protein (R12427, EC 2.3.1.181). Catalysed by lipoyl(octanoyl) transferase: CSTAT_04600.
2. [Lipoyl-carrier protein E2]-N6-octanoyl-L-lysine <=> Enzyme N6-(dihydrolipoyl)lysine. [Lipoyl-carrier protein E2]-N6-octanoyl-L-lysine + [Fe-S] cluster scaffold protein carrying a [4Fe-4S]2+ cluster + 2 S-Adenosyl-L-methionine + 2 Reduced [2Fe-2S] ferredoxin + 8 H+ <=> Enzyme N6-(dihydrolipoyl)lysine + [Fe-S] cluster scaffold protein + 2 Hydrogen sulfide + 4 Fe2+ + 2 L-Methionine + 2 5'-Deoxyadenosine + 2 Oxidized [2Fe-2S] ferredoxin (R12423, EC 2.8.1.8). Catalysed by lipoyl synthase: CSTAT_04595.
3. From the substrate of step 1: Octanoyl-[acp] <=> [Glycine cleavage system H]-N6-octanoyl-L-lysine. Octanoyl-[acp] + Glycine cleavage system H <=> [Glycine cleavage system H]-N6-octanoyl-L-lysine + Acyl-carrier protein (R12428, EC 2.3.1.181). Catalysed by lipoyl(octanoyl) transferase: CSTAT_04600.
4. [Glycine cleavage system H]-N6-octanoyl-L-lysine <=> Dihydrolipoylprotein. [Glycine cleavage system H]-N6-octanoyl-L-lysine + [Fe-S] cluster scaffold protein carrying a [4Fe-4S]2+ cluster + 2 S-Adenosyl-L-methionine + 2 Reduced [2Fe-2S] ferredoxin + 8 H+ <=> Dihydrolipoylprotein + [Fe-S] cluster scaffold protein + 2 Hydrogen sulfide + 4 Fe2+ + 2 L-Methionine + 2 5'-Deoxyadenosine + 2 Oxidized [2Fe-2S] ferredoxin (R12424, EC 2.8.1.8). Catalysed by lipoyl synthase: CSTAT_04595.

Thiamine salvage pathway, HMP/HET => TMP (module M00899, complete in this genome)
1. 5-(2-Hydroxyethyl)-4-methylthiazole <=> 4-Methyl-5-(2-phosphooxyethyl)thiazole. ATP + 5-(2-Hydroxyethyl)-4-methylthiazole <=> ADP + 4-Methyl-5-(2-phosphooxyethyl)thiazole (R04448, EC 2.7.1.50). Catalysed by hydroxyethylthiazole kinase: CSTAT_00570.
2. New starting compound: 4-Amino-5-hydroxymethyl-2-methylpyrimidine <=> 4-Amino-2-methyl-5-(phosphooxymethyl)pyrimidine. ATP + 4-Amino-5-hydroxymethyl-2-methylpyrimidine <=> ADP + 4-Amino-2-methyl-5-(phosphooxymethyl)pyrimidine (R03471, EC 2.7.1.49). Catalysed by hydroxymethylpyrimidine/phosphomethylpyrimidine kinase: CSTAT_00605.
3. 4-Amino-2-methyl-5-(phosphooxymethyl)pyrimidine <=> 4-Amino-5-hydroxymethyl-2-methylpyrimidine diphosphate. ATP + 4-Amino-2-methyl-5-(phosphooxymethyl)pyrimidine <=> ADP + 4-Amino-5-hydroxymethyl-2-methylpyrimidine diphosphate (R04509, EC 2.7.4.7). Catalysed by hydroxymethylpyrimidine/phosphomethylpyrimidine kinase: CSTAT_00605.
4. 4-Amino-5-hydroxymethyl-2-methylpyrimidine diphosphate + 4-Methyl-5-(2-phosphooxyethyl)thiazole <=> Thiamin monophosphate. 4-Amino-5-hydroxymethyl-2-methylpyrimidine diphosphate + 4-Methyl-5-(2-phosphooxyethyl)thiazole <=> Diphosphate + Thiamin monophosphate (R03223, EC 2.5.1.3). Catalysed by thiamine-phosphate pyrophosphorylase: CSTAT_00575, CSTAT_04395.

C10-C20 isoprenoid biosynthesis, bacteria (module M00364, complete in this genome)
1. Dimethylallyl diphosphate + Isopentenyl diphosphate <=> Geranyl diphosphate. Dimethylallyl diphosphate + Isopentenyl diphosphate <=> Diphosphate + Geranyl diphosphate (R01658, EC 2.5.1.1). Catalysed by geranylgeranyl diphosphate synthase, type I: CSTAT_04755, CSTAT_10560.
2. Geranyl diphosphate + Isopentenyl diphosphate <=> trans,trans-Farnesyl diphosphate. Geranyl diphosphate + Isopentenyl diphosphate <=> Diphosphate + trans,trans-Farnesyl diphosphate (R02003, EC 2.5.1.10). Catalysed by geranylgeranyl diphosphate synthase, type I: CSTAT_04755, CSTAT_10560.
3. trans,trans-Farnesyl diphosphate + Isopentenyl diphosphate <=> Geranylgeranyl diphosphate. trans,trans-Farnesyl diphosphate + Isopentenyl diphosphate <=> Diphosphate + Geranylgeranyl diphosphate (R02061, EC 2.5.1.29). Catalysed by geranylgeranyl diphosphate synthase, type I: CSTAT_04755, CSTAT_10560.

Proline biosynthesis, glutamate => proline (module M00015, complete in this genome)
1. L-Glutamate <=> L-Glutamyl 5-phosphate. ATP + L-Glutamate <=> ADP + L-Glutamyl 5-phosphate (R00239, EC 2.7.2.11). Catalysed by glutamate 5-kinase: CSTAT_10190.
